One subsystem of KBase model GCF_000801295.1, a genome-scale metabolic model of endosymbiont of unidentified scaly snail isolate Monju: 6 reactions and 4 genes.
The model file names no subsystems; reactions are grouped by the subsystem or pathway that their identifiers have in BiGG, VMH, KEGG or MetaCyc, so a group may be only a fragment of its pathway.

1. dTTP:alpha-D-glucose-1-phosphate thymidylyltransferase, EC 2.7.7.24
   Glucose-1-phosphate + TTP ⇌ PPi + dTDPglucose  (cytosol)
   Genes: EBS_RS00680

2. dTDPglucose 4,6-hydro-lyase, EC 4.2.1.46
   dTDPglucose → H2O + dTDP-4-oxo-6-deoxy-D-glucose  (cytosol)

3. dTDP-4-dehydro-6-deoxy-D-glucose 3,5-epimerase, EC 5.1.3.13
   dTDP-4-oxo-6-deoxy-D-glucose → dTDP-4-oxo-L-rhamnose  (cytosol)

4. dTDP-6-deoxy-L-mannose:NADP+ 4-oxidoreductase, EC 1.1.1.133
   NADPH + H+ + dTDP-4-oxo-L-rhamnose → NADP + dTDP-rhamnose  (cytosol)

5. 1D-myo-Inositol 3-phosphate phosphohydrolase, EC 3.1.3.25
   H2O + Inositol 3-phosphate → Phosphate + L-Inositol  (cytosol)
   Genes: EBS_RS02825 and EBS_RS04890

6. ATP:D-glucose 6-phosphotransferase, EC 2.7.1.1, 2.7.1.2
   ATP + D-Glucose ⇌ ADP + H+ + D-glucose-6-phosphate  (cytosol)
   Genes: EBS_RS11655

Subsystem: Streptomycin biosynthesis